glyoxylate cycle in an organism or community that the file does not name
Subsystem of Mada106 (Talon-Jost/SynCom), a genome-scale metabolic model of an organism or community that the file does not name. It holds 9 reactions and 3 genes.

- NAD + L-Malate <-> H+ + NADH + Oxaloacetate in the cytosol. (S)-malate:NAD+ oxidoreductase (EC 1.1.1.37), encoded by gnl_DSMZ_unitig_0_quiver_consensus_2414239_2415225.
- H2O + Acetyl-CoA + Oxaloacetate -> H+ + CoA + Citrate in the cytosol. acetyl-CoA:oxaloacetate C-acetyltransferase (thioester-hydrolysing) (EC 2.3.3.3, 2.3.3.16, 2.3.3.1, 4.1.3.7), encoded by gnl_DSMZ_unitig_0_quiver_consensus_672542_673810.
- Citrate <-> Isocitrate in the cytosol. citrate hydroxymutase (EC 4.2.1.3, 4.2.1.4), encoded by gnl_DSMZ_unitig_0_quiver_consensus_1393184_1395997.
- Isocitrate <-> H2O + cis-Aconitate in the cytosol. isocitrate hydro-lyase (cis-aconitate-forming) (EC 4.2.1.3, 4.2.1.4), encoded by gnl_DSMZ_unitig_0_quiver_consensus_1393184_1395997.
- Citrate <-> H2O + cis-Aconitate in the cytosol. citrate hydro-lyase (cis-aconitate-forming) (EC 4.2.1.3, 4.2.1.4), encoded by gnl_DSMZ_unitig_0_quiver_consensus_1393184_1395997.
- D-threo-Isocitric acid <-> H2O + cis-Aconitate in the cytosol. isocitrate hydro-lyase (cis-aconitate-forming) (EC 4.2.1.3, 4.2.1.4), encoded by gnl_DSMZ_unitig_0_quiver_consensus_1393184_1395997.
- D-erythro-Isocitric acid <-> H2O + cis-Aconitate in the cytosol. isocitrate hydro-lyase (cis-aconitate-forming) (EC 4.2.1.3, 4.2.1.4), encoded by gnl_DSMZ_unitig_0_quiver_consensus_1393184_1395997.
- Citrate <-> D-threo-Isocitric acid in the cytosol. citrate hydroxymutase (EC 4.2.1.3, 4.2.1.4), encoded by gnl_DSMZ_unitig_0_quiver_consensus_1393184_1395997.
- Citrate <-> D-erythro-Isocitric acid in the cytosol. citrate hydroxymutase (EC 4.2.1.3, 4.2.1.4), encoded by gnl_DSMZ_unitig_0_quiver_consensus_1393184_1395997.